Cardiolipin Biosynthesis CL(i-13:0/18:2(9Z,11Z)/i-24:0/i-21:0) (SMP0055259, PW056167)

Organism: Homo sapiens
Category: Disease

Summary:
Cardiolipin (CL) is an important component of the inner mitochondrial membrane where it constitutes about 20% of the total lipid composition. It is essential for the optimal function of numerous enzymes that are involved in mitochondrial energy metabolism. (Wikipedia) Cardiolipin biosynthesis occurs mainly in the mitochondria, but there also exists an alternative synthesis route for CDP-diacylglycerol that takes place in the endoplasmic reticulum. This second route may supplement this pathway. All membrane-localized enzymes are coloured dark green in the image. First, dihydroxyacetone phosphate (or glycerone phosphate) from glycolysis is used by the cytosolic enzyme glycerol-3-phosphate dehydrogenase [NAD(+)] to synthesize sn-glycerol 3-phosphate. Second, the mitochondrial outer membrane enzyme glycerol-3-phosphate acyltransferase esterifies an acyl-group to the sn-1 position of sn-glycerol 3-phosphate to form 1-acyl-sn-glycerol 3-phosphate (lysophosphatidic acid or LPA). Third, the enzyme 1-acyl-sn-glycerol-3-phosphate acyltransferase converts LPA into phosphatidic acid (PA or 1,2-diacyl-sn-glycerol 3-phosphate) by esterifying an acyl-group to the sn-2 position of the glycerol backbone. PA is then transferred to the inner mitochondrial membrane to continue cardiolipin synthesis. Fourth, magnesium-dependent phosphatidate cytidylyltransferase catalyzes the conversion of PA into CDP-diacylglycerol. Fifth, CDP-diacylglycerol--glycerol-3-phosphate 3-phosphatidyltransferase synthesizes phosphatidylglycerophosphate (PGP). Sixth, phosphatidylglycerophosphatase and protein-tyrosine phosphatase dephosphorylates PGP to form phosphatidylglycerol (PG). Last, cardiolipin synthase catalyzes the synthesis of cardiolipin by transferring a phosphatidyl group from a second CDP-diacylglycerol to PG. It requires a divalent metal cation cofactor. Newly synthesized cardiolipins undergo remodeling, a process carried out by the enzyme tafazzin. A mutated tafazzin gene disrupts this post-synthetic remodeling and causes Barth syndrome (BTHS), an X-linked human disease (PMID: 16973164). BTHS patients seem to lack acyl specificity and consequently, many potential cardiolipin species can exist (PMID: 16226238).

Proteins:
Phosphatidate cytidylyltransferase 2 (CDS2, O95674); Cardiolipin synthase (CRLS1, Q9UJA2); CDP-diacylglycerol--glycerol-3-phosphate 3-phosphatidyltransferase, mitochondrial (PGS1, Q32NB8); Glycerol-3-phosphate acyltransferase 1, mitochondrial (GPAM, Q9HCL2); Glycerol-3-phosphate dehydrogenase [NAD(+)], cytoplasmic (GPD1, P21695); Phosphatidylglycerophosphatase and protein-tyrosine phosphatase 1 (PTPMT1, Q8WUK0); 1-acyl-sn-glycerol-3-phosphate acyltransferase epsilon (AGPAT5, Q9NUQ2)

Metabolites:
(9Z,11Z)-Octadecadienoyl-CoA; CDP-DG(i-13:0/18:2(9Z,11Z)); CDP-DG(i-24:0/i-21:0); CL(i-13:0/18:2(9Z,11Z)/i-24:0/i-21:0); Coenzyme A; Cytidine monophosphate; Cytidine triphosphate; Dihydroxyacetone phosphate; Glycerol 3-phosphate; Hydrogen Ion; Isotridecanoyl-CoA; LPA(i-13:0/0:0); NAD; NADH; PA(i-13:0/18:2(9Z,11Z)); PG(i-13:0/18:2(9Z,11Z)); PGP(i-13:0/18:2(9Z,11Z)); Phosphate; Pyrophosphate; Water

Reactions:
1. NADH + Dihydroxyacetone phosphate + Hydrogen Ion => NAD + Glycerol 3-phosphate; catalysed by Glycerol-3-phosphate dehydrogenase [NAD(+)], cytoplasmic (GPD1)
2. Isotridecanoyl-CoA + Glycerol 3-phosphate => Coenzyme A + LPA(i-13:0/0:0); catalysed by Glycerol-3-phosphate acyltransferase 1, mitochondrial (GPAM)
3. LPA(i-13:0/0:0) + (9Z,11Z)-Octadecadienoyl-CoA => PA(i-13:0/18:2(9Z,11Z)) + Coenzyme A; catalysed by 1-acyl-sn-glycerol-3-phosphate acyltransferase epsilon (AGPAT5)
4. PA(i-13:0/18:2(9Z,11Z)) + Cytidine triphosphate => CDP-DG(i-13:0/18:2(9Z,11Z)) + Pyrophosphate; catalysed by Phosphatidate cytidylyltransferase 2 (CDS2); EC 2.7.7.41
5. CDP-DG(i-13:0/18:2(9Z,11Z)) + Glycerol 3-phosphate => Cytidine monophosphate + PGP(i-13:0/18:2(9Z,11Z)); catalysed by CDP-diacylglycerol--glycerol-3-phosphate 3-phosphatidyltransferase, mitochondrial (PGS1); EC 2.7.8.5
6. Water + PGP(i-13:0/18:2(9Z,11Z)) => PG(i-13:0/18:2(9Z,11Z)) + Phosphate; catalysed by Phosphatidylglycerophosphatase and protein-tyrosine phosphatase 1 (PTPMT1)
7. CDP-DG(i-24:0/i-21:0) + PG(i-13:0/18:2(9Z,11Z)) => Cytidine monophosphate + CL(i-13:0/18:2(9Z,11Z)/i-24:0/i-21:0); catalysed by Cardiolipin synthase (CRLS1)

Linked pathways:
Glycolysis via Dihydroxyacetone phosphate

References:
PMID 16678169, PMID 21173190, PMID 22409430, PMID 18238778, PMID 16460752, PMID 24549054, PMID 7772607, PMID 14702039, PMID 17974005